Path2Models BMID000000141314: Propanoate metabolism
Organism: Vibrio cholerae serotype O1 (strain M66-2)
17 reactions and 24 genes.
The model assigns no subsystems; reactions are grouped by the KEGG pathway of their KEGG reaction, so a group may be only a fragment of its pathway. Arrows are two-way because the pipeline did not curate directions.

1. Acetyl-CoA:acetyl-CoA C-acetyltransferase (MNXR341_i), EC 2.3.1.16, 2.3.1.9
   CoA + acetoacetyl-CoA(4-) <-> 2 acetyl-CoA(4-)  (intracellular)
   Genes: VCM66_A0648

2. Acetyl-CoA:carbon-dioxide ligase (ADP-forming) (MNXR358_i), EC 6.4.1.2
   H(+) + malonyl-CoA(5-) + ADP + phosphate <-> acetyl-CoA(4-) + ATP + bicarbonate  (intracellular)
   Genes: VCM66_0280 or VCM66_0281 or VCM66_0956 or VCM66_2167

3. 3-Hydroxypropionyl-CoA hydro-lyase (MNXR4458_i), EC 4.2.1.116, 4.2.1.17
   H2O + acryloyl-CoA(4-) <-> 3-hydroxypropanoyl-CoA(4-)  (intracellular)
   Genes: VCM66_1002 or VCM66_2678

4. beta-alanine:2-oxoglutarate aminotransferase (MNXR32735_i), EC 2.6.1.19, 2.6.1.55
   3-oxopropanoate + L-glutamate <-> beta-alanine zwitterion + 2-oxoglutarate  (intracellular)
   Genes: VCM66_A0563 or MetaCyc_GJAW_3330_MONOMER

5. L-Alanine:3-oxopropanoate aminotransferase (MNXR738_i), EC 2.6.1.18
   3-oxopropanoate + L-alanine zwitterion <-> beta-alanine zwitterion + pyruvate  (intracellular)
   Genes: VCM66_A0563

6. (2S,3R)-3-hydroxybutane-1,2,3-tricarboxylate pyruvate-lyase (succinate-forming) (MNXR3442_i), EC 4.1.3.30
   pyruvate + succinate(2-) <-> (2S,3R)-3-hydroxybutane-1,2,3-tricarboxylate  (intracellular)
   Genes: VCM66_1291 or MetaCyc_GJAW_1357_MONOMER

7. (2S,3R)-3-Hydroxybutane-1,2,3-tricarboxylate hydro-lyase (MNXR3548_i), EC 4.2.1.99
   (2S,3R)-3-hydroxybutane-1,2,3-tricarboxylate <-> (Z)-but-2-ene-1,2,3-tricarboxylate + H2O  (intracellular)
   Genes: VCM66_0562

8. glycerone-phosphate phosphate-lyase (methylglyoxal-forming) (MNXR3520_i), EC 4.2.3.3
   methylglyoxal + phosphate <-> glycerone phosphate  (intracellular)
   Genes: VCM66_A0669 or MetaCyc_GJAW_3436_MONOMER

9. ATP:propanoate adenylyltransferase (MNXR5887_i), EC 2.8.3.1, 6.2.1.1, 6.2.1.17
   H(+) + ATP + propionate <-> diphosphate(3-) + propanoyl-AMP(1-)  (intracellular)
   Genes: VCM66_1295 or VCM66_0283

10. Propionyladenylate:CoA propionyltransferase (MNXR5630_i), EC 6.2.1.1, 6.2.1.17
   H(+) + AMP + propionyl-CoA(4-) <-> CoA + propanoyl-AMP(1-)  (intracellular)
   Genes: VCM66_1295 or VCM66_0283

11. ATP:propanoate phosphotransferase (MNXR4375_i), EC 2.7.2.1, 2.7.2.15
   ATP + propionate <-> propanoyl phosphate + ADP  (intracellular)
   Genes: VCM66_1054 or VCM66_A0231

12. propanoyl-CoA:phosphate propanoyltransferase (MNXR4501_i), EC 2.3.1.8, 2.3.1.n10
   CoA + propanoyl phosphate <-> propionyl-CoA(4-) + phosphate  (intracellular)
   Genes: VCM66_1053

13. propanoyl-CoA:formate C-propanoyltransferase (MNXR3938_i), EC 2.3.1.54
   formate + propionyl-CoA(4-) <-> CoA + 2-oxobutanoate  (intracellular)
   Genes: VCM66_1789

14. propanoyl-CoA:oxaloacetate C-propanoyltransferase (thioester-hydrolysing, 1-carboxyethyl-forming) (MNXR3444_i), EC 2.3.3.5, 4.1.3.31
   H2O + oxaloacetate + propionyl-CoA(4-) <-> H(+) + (2R,3S)-2-methylcitrate + CoA  (intracellular)
   Genes: VCM66_1292

15. Propane-1,3-diol:NAD+ 1-oxidoreductase (MNXR15038_i), EC 1.1.1.1, 1.1.1.202
   H(+) + NADH(2-) + propanal <-> propan-1-ol + NAD(+)  (intracellular)
   Genes: MetaCyc_GJAW_2020_MONOMER

16. Succinate:CoA ligase (ADP-forming) (MNXR4958_i), EC 6.2.1.4, 6.2.1.5
   ADP + phosphate + succinyl-CoA(5-) <-> CoA + succinate(2-) + ATP  (intracellular)
   Genes: VCM66_2008 or VCM66_2009

17. Succinate:CoA ligase (GDP-forming) (MNXR55927_i), EC 6.2.1.4
   H(+) + CoA + succinate(2-) + GTP <-> GDP(2-) + phosphate + succinyl-CoA(5-)  (intracellular)
   Genes: VCM66_2008 or VCM66_2009